Folate biosynthesis in Gardnerella vaginalis
Subsystem of 2702.105 (emmamglass/Gardnerella_Pangenome), a genome-scale metabolic model of Gardnerella vaginalis. It holds 11 reactions and 6 genes.
The model file names no subsystems; reactions are grouped by the subsystem or pathway that their identifiers have in BiGG, VMH, KEGG or MetaCyc, so a group may be only a fragment of its pathway.
Identifiers like ful:C4N20_06915 are KEGG genes, often of other species, which seem to stand in for this genome's matching genes.

1. Gtp 8,9-Hydrolase (rxn00302_c), EC 3.5.4.16
   H2O + GTP -> Formamidopyrimidine nucleoside triphosphate + H+  (cytosol)
   Genes: ful:C4N20_06915

2. Formamidopyrimidine Nucleoside Triphosphate Amidohydrolase (rxn03419_c), EC 3.5.4.16
   H2O + Formamidopyrimidine nucleoside triphosphate <-> Formate + 2,5-Diaminopyrimidine nucleoside triphosphate + H+  (cytosol)
   Genes: ful:C4N20_06915

3. 2,5-Diaminopyrimidine Nucleoside Triphosphate Mutase (rxn03421_c), EC 3.5.4.16
   2,5-Diaminopyrimidine nucleoside triphosphate <-> 2,5-Diamino-6-(5'-triphosphoryl-3',4'-trihydroxy-2'-oxopentyl)- amino-4-oxopyrimidine  (cytosol)
   Genes: ful:C4N20_06915

4. 2-Amino-4-Hydroxy-6-(Erythro-1,2,3-Trihydroxypropyl) Dihydropteridine Triphosphate Hydrolase (rxn03174_c), EC 3.5.4.16
   2,5-Diamino-6-(5'-triphosphoryl-3',4'-trihydroxy-2'-oxopentyl)- amino-4-oxopyrimidine -> 7,8-Dihydroneopterin 3'-triphosphate + H2O  (cytosol)
   Genes: ful:C4N20_06915

5. Aminodeoxychorismate Synthase (rxn20499_c), EC 2.6.1.85
   L-Glutamine + Chorismate <-> ADC + L-Glutamate  (cytosol)
   Genes: rha:RHA1_ro06665 or hco:LOKO_02855

6. Folylpolyglutamate synthase (rxn30129_c), EC 6.3.2.17
   ATP + L-Glutamate + Tetrahydrofolate <-> THF-L-glutamate + ADP + Phosphate + H+  (cytosol)
   Genes: gvg:HMPREF0421_21186

7. Tetrahydrofolyl-[Glu](n):L-glutamate gamma-ligase (ADP-forming) (rxn15454_c), EC 6.3.2.17
   ATP + L-Glutamate <-> ADP + Phosphate + THF-L-glutamate  (cytosol)
   Genes: gvg:HMPREF0421_21186

8. 7,8-dihydrofolate synthetase (rxn19488_c), EC 6.3.2.12, 6.3.2.17
   Dihydropteroate + ATP + L-Glutamate -> ADP + Phosphate + H+ + Dihydrofolate  (cytosol)
   Genes: gvg:HMPREF0421_21186

9. Dihydroneopterin Aldolase (rxn30368_c), EC 4.1.2.25
   Dihydroneopterin <-> Glycolaldehyde + 6-hydroxymethyl dihydropterin  (cytosol)
   Genes: gvg:HMPREF0421_20443

10. 2-amino-4-hydroxy-6-hydroxymethyldihydropteridine diphosphokinase (rxn30396_c), EC 2.7.6.3
   6-hydroxymethyl dihydropterin + ATP <-> 2-Amino-4-hydroxy-6-hydroxymethyl-7-8-dihydropteridinediphosphate + AMP + 2 H+  (cytosol)
   Genes: gvg:HMPREF0421_20443

11. 7-Aminomethyl-7-Carbaguanine:Nadp+ Oxidoreductase (rxn07436_c), EC 1.7.1.13
   2 NADP + Base Q <-> 7-Cyano-7-deazaguanine + 2 NADPH + 3 H+  (cytosol)
   Genes: tmc:LMI_0676

Genes: ful:C4N20_06915, rha:RHA1_ro06665, hco:LOKO_02855, gvg:HMPREF0421_20443, tmc:LMI_0676, gvg:HMPREF0421_21186